Glycine cleavage system (GCS) in Homo sapiens
Subsystem of S1SBMLmodel (Benjamin-Reyes-S/MitoCore-curation-workflow), a genome-scale metabolic model of Homo sapiens. It holds 6 reactions and 3 genes.

reaction | equation | compartment | EC | gene rule | PMID
GCCam_TG_forward: GCCam Glycine + Lipoylprotein --> S-Aminomethyldihydrolipoylprotein + CO2 | H [mitochondrion] + Glycine [mitochondrion] + Lipoylprotein [mitochondrion] + 948.906 prot_pool pseudometabolite for unmeasured proteins [autoPACMEN] → CO2 [mitochondrion] + S-Aminomethyldihydrolipoylprotein [mitochondrion] | several | 1.4.4.2 | GLDC | -
GCCam_TG_reverse: GCCam Glycine + Lipoylprotein --> S-Aminomethyldihydrolipoylprotein + CO2 | CO2 [mitochondrion] + S-Aminomethyldihydrolipoylprotein [mitochondrion] + 948.906 prot_pool pseudometabolite for unmeasured proteins [autoPACMEN] → H [mitochondrion] + Glycine [mitochondrion] + Lipoylprotein [mitochondrion] | several | 1.4.4.2 | GLDC | -
GCCcm_GPRSPLIT_1_TG_reverse: GCCcm Dihydrolipoylprotein + NAD+ --> Lipoylprotein + NADH + H+ | H [mitochondrion] + NADH [mitochondrion] + Lipoylprotein [mitochondrion] + 0.000535217 Pseudo-metabolite of protein ENSG00000091140 [sMOMENT] + 0.0289965 prot_pool pseudometabolite for unmeasured proteins [autoPACMEN] → NAD [mitochondrion] + Dihydrolipoylprotein [mitochondrion] | several | 1.8.1.4 | DLD | -
GCCbim_GPRSPLIT_1_TG_reverse: GCCbim S-Aminomethyldihydrolipoylprotein + Tetrahydrofolate --> Dihydrolipoylprotein + 5,10-Methylenetetrahydrofolate + Ammonia | Ammonia [mitochondrion] + 5,10-Methylenetetrahydrofolate [mitochondrion] + Dihydrolipoylprotein [mitochondrion] + 0.0169377 Pseudo-metabolite of protein ENSG00000145020 [sMOMENT] + 0.744343 prot_pool pseudometabolite for unmeasured proteins [autoPACMEN] → Tetrahydrofolate [mitochondrion] + S-Aminomethyldihydrolipoylprotein [mitochondrion] | several | 2.1.2.10 | AMT | -
GCCbim_GPRSPLIT_1_TG_forward: GCCbim S-Aminomethyldihydrolipoylprotein + Tetrahydrofolate --> Dihydrolipoylprotein + 5,10-Methylenetetrahydrofolate + Ammonia | Tetrahydrofolate [mitochondrion] + S-Aminomethyldihydrolipoylprotein [mitochondrion] + 0.0169377 Pseudo-metabolite of protein ENSG00000145020 [sMOMENT] + 0.744343 prot_pool pseudometabolite for unmeasured proteins [autoPACMEN] → Ammonia [mitochondrion] + 5,10-Methylenetetrahydrofolate [mitochondrion] + Dihydrolipoylprotein [mitochondrion] | several | 2.1.2.10 | AMT | -
GCCcm_GPRSPLIT_1_TG_forward: GCCcm Dihydrolipoylprotein + NAD+ --> Lipoylprotein + NADH + H+ | NAD [mitochondrion] + Dihydrolipoylprotein [mitochondrion] + 0.000535217 Pseudo-metabolite of protein ENSG00000091140 [sMOMENT] + 0.0289965 prot_pool pseudometabolite for unmeasured proteins [autoPACMEN] → H [mitochondrion] + NADH [mitochondrion] + Lipoylprotein [mitochondrion] | several | 1.8.1.4 | DLD | -

Genes: GLDC, AMT, DLD